Cysteine and methionine metabolism in an organism or community that the file does not name
Subsystem of iCyh755 (Fxe/biomodels), a genome-scale metabolic model of an organism or community that the file does not name. It holds 15 reactions and 14 genes.
The model file names no subsystems; reactions are grouped by the subsystem or pathway that their identifiers have in BiGG, VMH, KEGG or MetaCyc, so a group may be only a fragment of its pathway.

- H2O + S-Adenosyl-homocysteine -> Homocysteine + Adenosine in the cytosol. S-Adenosyl-L-homocysteine hydrolase (EC 3.3.1.1), encoded by Cyan8802_2416.
- Homocysteine + 5-Methyltetrahydrofolate -> H+ + L-Methionine + Tetrahydrofolate in the cytosol. 5-Methyltetrahydrofolate:L-homocysteine S-methyltransferase (EC 2.1.1.13), encoded by Cyan8802_3611.
- H2O + ATP + L-Methionine -> Phosphate + PPi + S-Adenosyl-L-methionine in the cytosol. ATP:L-methione S-adenosyltransferase (EC 2.5.1.6), encoded by Cyan8802_1858.
- H+ + S-Adenosyl-L-methionine -> CO2 + S-Adenosylmethioninamine in the cytosol. S-Adenosyl-L-methionine carboxy-lyase (EC 4.1.1.50), encoded by Cyan8802_1030.
- S-Adenosylmethioninamine + Spermidine -> H+ + 5-Methylthioadenosine + Spermine in the cytosol. S-Adenosylmethioninamine:putrescine 3-aminopropyltransferase (EC 2.5.1.16), encoded by Cyan8802_2046.
- Phosphate + 5-Methylthioadenosine -> Adenine + methylthioribose-1-phosphate in the cytosol. 5'-Methylthioadenosine:orthophosphate (EC 2.4.2.28), encoded by Cyan8802_4047.
- methylthioribose-1-phosphate <-> methylthioribulose-1-phosphate in the cytosol. 5-Methylthio-5-deoxy-D-ribose-1-phosphate ketol-isomerase (EC 5.3.1.23), encoded by Cyan8802_2717.
- methylthioribulose-1-phosphate -> H2O + 2,3-diketo5-methylthio-1-phosphopentane in the cytosol. S-Methyl-5-thio-D-ribulose-1-phosphate hydro-lyase (EC 4.2.1.109), encoded by Cyan8802_1603.
- S-Adenosylmethioninamine + Putrescine -> H+ + 5-Methylthioadenosine + Spermidine in the cytosol. S-Adenosylmethioninamine:putrescine 3-aminopropyltransferase (EC 2.5.1.16), encoded by Cyan8802_2046.
- H2O + N-Formyl-L-methionine -> L-Methionine + Formate in the cytosol. N-Formyl-L-methionine amidohydrolase (EC 3.5.1.31), encoded by Cyan8802_4010.
- Acetyl-CoA + L-Serine <-> CoA + O-Acetyl-L-serine in the cytosol. serine O-acetyltransferase (EC 2.3.1.30), encoded by Cyan8802_1165 or Cyan8802_1807.
- H2S + O-Acetyl-L-serine -> H+ + Acetate + L-Cysteine in the cytosol. O3-Acetyl-L-serine acetate-lyase (adding hydrogen sulfide) (EC 2.5.1.47), encoded by Cyan8802_0444 or Cyan8802_2138.
- O2 + 1,2-dihydroxy-3-keto-5-methylthiopentene -> H+ + Formate + 4-methylthio 2-oxobutyrate in the cytosol. 1,2-dihydroxy-5-(methylthio)pent-1-en-3-one:oxygen oxidoreductase (EC 1.13.11.54), encoded by Cyan8802_1176.
- Acetyl-CoA + L-Homoserine <-> CoA + O-Acetyl-L-homoserine in the cytosol. Acetyl-CoA:L-homoserine O-acetyltransferase (EC 2.3.1.31), no gene assigned.
- H2S + O-Acetyl-L-homoserine -> H+ + Acetate + Homocysteine in the cytosol. O-Acetyl-L-homoserine acetate-lyase (adding methanethiol) (EC 2.5.1.47), encoded by Cyan8802_0444 or Cyan8802_2138.